L-lysine biosynthesis VI in an organism or community that the file does not name
Subsystem of Mada85 (Talon-Jost/SynCom), a genome-scale metabolic model of an organism or community that the file does not name. It holds 7 reactions and 6 genes.

1. ATP:L-aspartate 4-phosphotransferase (rxn00337_c0), EC 2.7.2.4
   ATP + L-Aspartate ⇌ ADP + 4-Phospho-L-aspartate  (cytosol)
   Genes: gnl_DSMZ_unitig_0_quiver_consensus_2811297_2810086

2. L-Aspartate-4-semialdehyde:NADP+ oxidoreductase (phosphorylating) (rxn01643_c0), EC 1.2.1.11
   Phosphate + NADP + L-Aspartate4-semialdehyde ⇌ H+ + NADPH + 4-Phospho-L-aspartate  (cytosol)
   Genes: gnl_DSMZ_unitig_0_quiver_consensus_1997944_1996913

3. L-Aspartate-4-semialdehyde hydro-lyase (adding pyruvate and cyclizing) (rxn01644_c0), EC 4.3.3.7, 4.2.1.52
   Pyruvate + L-Aspartate4-semialdehyde → H2O + H+ + (2S,4S)-4-Hydroxy-2,3,4,5-tetrahydrodipicolinate  (cytosol)
   Genes: gnl_DSMZ_unitig_0_quiver_consensus_1624435_1623686 or gnl_DSMZ_unitig_0_quiver_consensus_2110417_2109569

4. 2,3,4,5-Tetrahydrodipicolinate:NAD+ oxidoreductase (rxn02928_c0), EC 1.17.1.8, 1.3.1.26
   H+ + NADH + (2S,4S)-4-Hydroxy-2,3,4,5-tetrahydrodipicolinate → H2O + NAD + tetrahydrodipicolinate  (cytosol)
   Genes: gnl_DSMZ_unitig_0_quiver_consensus_2116823_2116095

5. 2,3,4,5-Tetrahydrodipicolinate:NADP+ oxidoreductase (rxn02929_c0), EC 1.17.1.8, 1.3.1.26
   H+ + NADPH + (2S,4S)-4-Hydroxy-2,3,4,5-tetrahydrodipicolinate → H2O + NADP + tetrahydrodipicolinate  (cytosol)
   Genes: gnl_DSMZ_unitig_0_quiver_consensus_2116823_2116095

6. LL-2,6-Diaminoheptanedioate 2-epimerase (rxn01974_c0), EC 5.1.1.7
   LL-2,6-Diaminopimelate ⇌ meso-2,6-Diaminopimelate  (cytosol)

7. meso-2,6-diaminoheptanedioate carboxy-lyase (L-lysine-forming) (rxn00313_c0), EC 4.1.1.20
   H+ + meso-2,6-Diaminopimelate → CO2 + L-Lysine  (cytosol)
   Genes: gnl_DSMZ_unitig_0_quiver_consensus_833033_834385